Path2Models BMID000000142756: Methane metabolism
Organism: Streptococcus suis D9
17 reactions and 25 genes.
The model assigns no subsystems; reactions are grouped by the KEGG pathway of their KEGG reaction, so a group may be only a fragment of its pathway. Arrows are two-way because the pipeline did not curate directions.

reaction | equation | compartment | EC | gene rule | PMID
D-fructose-1,6-bisphosphate D-glyceraldehyde-3-phosphate-lyase (glycerone-phosphate-forming) | D-fructofuranose 1,6-bisphosphate(4-) <=> D-glyceraldehyde 3-phosphate + glycerone phosphate | intracellular | 4.1.2.13 | SSUD9_0366 | -
ATP:glycerone phosphotransferase | H(+) + ADP + glycerone phosphate <=> ATP + glycerone | intracellular | 2.7.1.29 | SSUD9_1973 or SSUD9_1975 or SSUD9_1976 | -
ATP:D-fructose-6-phosphate 1-phosphotransferase | H(+) + D-fructofuranose 1,6-bisphosphate(4-) + ADP <=> ATP + beta-D-fructofuranose 6-phosphate(2-) | intracellular | 2.7.1.11 | SSUD9_1430 | -
D-Fructose-1,6-bisphosphate 1-phosphohydrolase | H2O + D-fructofuranose 1,6-bisphosphate(4-) <=> beta-D-fructofuranose 6-phosphate(2-) + phosphate | intracellular | 3.1.3.11 | SSUD9_1430 | -
3-Phosphoserine:2-oxoglutarate aminotransferase | 2-oxoglutarate + O-phospho-L-serine <=> 3-phospho-hydroxypyruvate + L-glutamate | intracellular | 2.6.1.52 | SSUD9_0836 | -
3-Phospho-D-glycerate:NAD+ 2-oxidoreductase | H(+) + NADH(2-) + 3-phospho-hydroxypyruvate <=> 3-phospho-D-glycerate + NAD(+) | intracellular | 1.1.1.95 | SSUD9_0838 | -
2-Phospho-D-glycerate 2,3-phosphomutase | 3-phospho-D-glycerate <=> 2-phospho-D-glycerate | intracellular | 5.4.2.1, 5.4.2.4 | SSUD9_0327 or SSUD9_0545 or SSUD9_1648 or SSUD9_1841 or SSUD9_1842 | -
2-phospho-D-glycerate hydro-lyase (phosphoenolpyruvate-forming) | H2O + phosphoenolpyruvate <=> 2-phospho-D-glycerate | intracellular | 4.2.1.11 | SSUD9_1510 | -
O-phospho-L-serine phosphohydrolase | H2O + O-phospho-L-serine <=> L-serine + phosphate | intracellular | 3.1.3.2, 3.1.3.26, 3.1.3.3, 3.1.3.8 | SSUD9_1516 | -
5,10-Methylenetetrahydrofolate:glycine hydroxymethyltransferase | (6R)-5,10-methylenetetrahydrofolate + H2O + glycine <=> L-serine + (6S)-5,6,7,8-tetrahydrofolate | intracellular | 2.1.2.1 | SSUD9_0998 | -
5,10-methylenetetrahydromethanopterin:glycine hydroxymethyltransferase | H2O + glycine + 5,10-methylenetetrahydromethanopterin(3-) <=> L-serine + 5,6,7,8-tetrahydromethanopterin(3-) | intracellular | 2.1.2.-, 2.1.2.1 | SSUD9_0998 | -
L-Serine:glyoxylate aminotransferase | L-serine + glyoxylate <=> glycine + 3-hydroxypyruvate | intracellular | 2.6.1.45 | SSUD9_0998 | -
acetyl-CoA:phosphate acetyltransferase | CoA + acetyl phosphate(2-) <=> acetyl-CoA(4-) + phosphate | intracellular | 2.3.1.8 | SSUD9_1236 | -
pyruvate:ferredoxin 2-oxidoreductase (CoA-acetylating) | H(+) + CO(2) + reduced ferredoxin + acetyl-CoA(4-) <=> CoA + oxidized ferredoxin + pyruvate | intracellular | 1.2.7.-, 1.2.7.1 | SSUD9_0205 or SSUD9_0881 or SSUD9_1863 or SSUD9_1864 or SSUD9_1865 or SSUD9_1866 | -
ATP:pyruvate,water phosphotransferase | H2O + pyruvate + ATP <=> 2 H(+) + AMP + phosphoenolpyruvate + phosphate | intracellular | 2.7.9.2 | SSUD9_1429 | -
phosphate:oxaloacetate carboxy-lyase (adding phosphate;phosphoenolpyruvate-forming) | H(+) + oxaloacetate + phosphate <=> CO(2) + H2O + phosphoenolpyruvate | intracellular | 4.1.1.31 | SSUD9_0553 | -
ATP:acetate phosphotransferase | acetyl phosphate(2-) + ADP <=> acetate + ATP | intracellular | 2.7.2.1, 2.7.2.15 | SSUD9_0143 | -

Genes: SSUD9_0366, SSUD9_1510, SSUD9_0327, SSUD9_0545, SSUD9_1648, SSUD9_1841, SSUD9_1842, SSUD9_1430, SSUD9_0838, SSUD9_0836, SSUD9_1516, SSUD9_0998, SSUD9_1236, SSUD9_0143, SSUD9_1973, SSUD9_1975, SSUD9_1976, SSUD9_0553, SSUD9_0205, SSUD9_0881, SSUD9_1863, SSUD9_1864, SSUD9_1865, SSUD9_1866, SSUD9_1429